Reactions with no subsystem in an organism or community that the file does not name
Subsystem of E. coli iJR904 (bioasp/meneco-pp), a genome-scale metabolic model of an organism or community that the file does not name. It holds 11 reactions.

- Acetyl-CoA + ATP C10H12N5O13P3 + Bicarbonate <=> ADP C10H12N5O10P2 + Malonyl CoA C24H33N7O19P3S + H+ + Phosphate in the cytosol. ACCOACr, no gene assigned.
- ala-L => ala-D in the cytosol. ALARi, no gene assigned.
- N-Acetyl-D-mannosamine 6-phosphate => N-Acetyl-D-glucosamine 6-phosphate in the cytosol. AMANAPE, no gene assigned.
- 3-Dehydroquinate <=> H2O + 3-Dehydroshikimate in the cytosol. DHQD, no gene assigned.
- Isopentenyl diphosphate => Dimethylallyl diphosphate in the cytosol. IPDDIi, no gene assigned.
- (S)-2-Acetolactate + H+ + NADPH => (R)-2,3-Dihydroxy-3-methylbutanoate + NADP+ in the cytosol. KARA1i, no gene assigned.
- H2O + lald-L + NAD+ <=> 2 H+ + lac-L + NADH in the cytosol. LCAD, no gene assigned.
- ATP C10H12N5O13P3 + H+ + Nicotinate D-ribonucleotide => Deamino-NAD+ + Diphosphate in the cytosol. NNAT, no gene assigned.
- 1-(5-Phosphoribosyl)-5-[(5-phosphoribosylamino)methylideneamino]imidazole-4-carboxamide => 5-[(5-phospho-1-deoxyribulos-1-ylamino)methylideneamino]-1-(5-phosphoribosyl)imidazole-4-carboxamide in the cytosol. PRMICIi, no gene assigned.
- ATP C10H12N5O13P3 + Thiamin monophosphate <=> ADP C10H12N5O10P2 + Thiamine diphosphate in the cytosol. TMPKr, no gene assigned.
- D-Fructose => glc-D in the cytosol. XYLI2i, no gene assigned.